One subsystem of KBase model GCF_000021025.1, a genome-scale metabolic model of Laribacter hongkongensis HLHK9: 3 reactions and 2 genes.
The model file names no subsystems; reactions are grouped by the subsystem or pathway that their identifiers have in BiGG, VMH, KEGG or MetaCyc, so a group may be only a fragment of its pathway.

reaction | equation | compartment | EC | gene rule | PMID
Geranylgeranyl-diphosphate:geranylgeranyl-diphosphate geranylgeranyltransferase | 2 Geranylgeranyl diphosphate → PPi + H+ + Prephytoene diphosphate | cytosol | 2.5.1.32, 2.5.1.99 | LHK_RS09270 and LHK_RS09265 | -
prephytoene diphosphate:geranylgeranyl-diphosphate geranylgeranyltransferase | Prephytoene diphosphate → PPi + H+ + 15-cis-Phytoene | cytosol | 2.5.1.32 | LHK_RS09270 and LHK_RS09265 | -
prephytoene diphosphate:geranylgeranyl-diphosphate geranylgeranyltransferase | Prephytoene diphosphate → PPi + H+ + Phytoene | cytosol | 2.5.1.32 | LHK_RS09270 and LHK_RS09265 | -

Genes: LHK_RS09270, LHK_RS09265

Subsystem: Carotenoid biosynthesis